Path2Models BMID000000141900: Novobiocin biosynthesis
Organism: Arthrobacter arilaitensis (strain DSM 16368 / CIP 108037 / JCM 13566 / Re117)
2 reactions and 8 genes.
The model assigns no subsystems; reactions are grouped by the KEGG pathway of their KEGG reaction, so a group may be only a fragment of its pathway. Arrows are two-way because the pipeline did not curate directions.

1. L-tyrosine:2-oxoglutarate aminotransferase (MNXR32524_i), EC 2.6.1.1, 2.6.1.5, 2.6.1.57, 2.6.1.9
   2-oxoglutarate + L-tyrosine zwitterion ⇌ 3-(4-hydroxyphenyl)pyruvate + L-glutamate  (intracellular)
   Genes: AARI_RS06165 or hisC or AARI_RS15325 or MetaCyc_GI6T_1958_MONOMER or MetaCyc_GI6T_3080_MONOMER or MetaCyc_GI6T_3032_MONOMER
   KEGG R00734

2. Prephenate:NAD+ oxidoreductase(decarboxylating) (MNXR4402_i), EC 1.3.1.12, 1.3.1.43, 1.3.1.52
   prephenate + NAD(+) ⇌ NADH(2-) + CO(2) + 3-(4-hydroxyphenyl)pyruvate  (intracellular)
   Genes: AARI_RS06535 or MetaCyc_GI6T_1276_MONOMER
   KEGG R01728